De Novo Triacylglycerol Biosynthesis TG(21:0/i-19:0/i-24:0) (SMP0106042, PW107083)

Organism: Rattus norvegicus
Category: Metabolic

Steps:
1. NADH + Dihydroxyacetone phosphate + Hydrogen Ion => NAD + Glycerol 3-phosphate; enzyme: Glycerol-3-phosphate dehydrogenase [NAD(+)], cytoplasmic (Gpd1l)
2. Heneicosanoyl-CoA + Glycerol 3-phosphate => Coenzyme A + LPA(21:0/0:0); enzyme: Glycerol-3-phosphate acyltransferase 2, mitochondrial (Gpat2)
3. Transport: LPA(21:0/0:0) [Mitochondrial Outer Membrane] => LPA(21:0/0:0) [Endoplasmic Reticulum Membrane]
4. LPA(21:0/0:0) + Isononadecanoyl-CoA => Coenzyme A + PA(21:0/i-19:0); enzyme: 1-acylglycerol-3-phosphate O-acyltransferase 1
5. Water + PA(21:0/i-19:0) => DG(21:0/i-19:0/0:0) + Phosphate; enzyme: Lipin 2
6. Isotetracosanoyl-CoA + DG(21:0/i-19:0/0:0) => Coenzyme A + TG(21:0/i-19:0/i-24:0); enzyme: Diacylglycerol O-acyltransferase (Dgat1)

Linked pathways:
Glycolysis via Dihydroxyacetone phosphate

Proteins:
Glycerol-3-phosphate dehydrogenase [NAD(+)] (Gpd1l, D3ZAP9); Glycerol-3-phosphate acyltransferase 2, mitochondrial (Gpat2, D3ZI76); 1-acylglycerol-3-phosphate O-acyltransferase 1; Lipin 2; Diacylglycerol O-acyltransferase 1 (Dgat1, Q9ERM3)

Metabolites:
Coenzyme A; DG(21:0/i-19:0/0:0); Dihydroxyacetone phosphate; Glycerol 3-phosphate; Heneicosanoyl-CoA; Hydrogen Ion; Isononadecanoyl-CoA; Isotetracosanoyl-CoA; LPA(21:0/0:0); NAD; NADH; PA(21:0/i-19:0); Phosphate; TG(21:0/i-19:0/i-24:0); Water

Summary:
A triglyceride (TG, triacylglycerol, TAG, or triacylglyceride) is an ester derived from glycerol and three fatty acids. Triglycerides are the main constituents of body fat in humans and other animals, as well as vegetable fat. They are also present in the blood to enable the bidirectional transference of adipose fat and blood glucose from the liver, and are a major component of human skin oils (Wikipedia). De novo biosynthesis of triglycerides is also known as the phosphatidic acid pathway, and it is mainly associated with the liver and adipose tissue. All membrane-localized enzymes are coloured dark green in the image. First, dihydroxyacetone phosphate (or glycerone phosphate) from glycolysis is used by the cytosolic enzyme glycerol-3-phosphate dehydrogenase [NAD(+)] to synthesize sn-glycerol 3-phosphate. Second, the mitochondrial outer membrane enzyme glycerol-3-phosphate acyltransferase esterifies an acyl-group to the sn-1 position of sn-glycerol 3-phosphate to form 1-acyl-sn-glycerol 3-phosphate (lysophosphatidic acid or LPA). The next three steps are localized to the endoplasmic reticulum membrane. The enzyme 1-acyl-sn-glycerol-3-phosphate acyltransferase converts LPA into phosphatidic acid (1,2-diacyl-sn-glycerol 3-phosphate) by esterifying an acyl-group to the sn-2 position of the glycerol backbone. Next, magnesium-dependent phosphatidate phosphatase catalyzes the conversion of phosphatidic acid into diacylglycerol. Last, the enzyme diacylglycerol O-acyltransferase synthesizes triacylglycerol from diacylglycerol and a fatty acyl-CoA.